gapfilled_cpd00099_c0 (C-CoMP-STC/GEM-mit1002): Transport
Organism: an organism or community that the file does not name
75 reactions and 88 genes.
The model file names no subsystems; reactions are grouped by the subsystem or pathway that their identifiers have in BiGG, VMH, KEGG or MetaCyc, so a group may be only a fragment of its pathway.

1. Transport of dicarboxylates, extracellular (rxn05561_c0), EC 2.A.56.-.-
   H+ [extracellular] + Fumarate [extracellular] ⇌ H+ [cytosol] + Fumarate [cytosol]
   Genes: 2342

2. hydrogenase (ubiquinone-8: 2 protons) (periplasm) (rxn08734_c0), EC 1.18.99.1
   2 H+ [cytosol] + H2 [cytosol] + Ubiquinone-8 [cytosol] → 2 H+ [extracellular] + Ubiquinol-8 [cytosol]
   Genes: 3728 or 3503

3. Transport of succinate, extracellular (rxn05654_c0), EC 2.A.56.-.-
   Succinate [extracellular] + H+ [extracellular] ⇌ Succinate [cytosol] + H+ [cytosol]
   Genes: 2342

4. Lead (Pb+2) ABC transporter (rxn10344_c0)
   H2O [cytosol] + ATP [cytosol] + Pb [cytosol] → ADP [cytosol] + Phosphate [cytosol] + H+ [cytosol] + Pb [extracellular]
   Genes: 275 or 318

5. phosphate ABC transporter permease protein (rxn11268_c0)
   PPi [cytosol] + H+ [cytosol] → PPi [extracellular] + H+ [extracellular]
   Genes: 856

6. Na+/Proline-L symporter (rxn05221_c0)
   L-Proline [extracellular] + Na+ [extracellular] ⇌ L-Proline [cytosol] + Na+ [cytosol]
   Genes: 1236 or 1805

7. Cadmium-translocating P-type ATPase (rxn05516_c0), EC 3.6.3.3, 3.6.3.46, 3.A.3.-.-
   H2O [cytosol] + ATP [cytosol] + Cd2+ [cytosol] → ADP [cytosol] + Phosphate [cytosol] + H+ [cytosol] + Cd2+ [extracellular]
   Genes: 275 or 318

8. cadminum transport out via antiport (rxn05517_c0)
   H+ [extracellular] + K+ [extracellular] + Cd2+ [cytosol] ⇌ H+ [cytosol] + K+ [cytosol] + Cd2+ [extracellular]
   Genes: 1975 or 290 or 3714 or 1974

9. Cob(1)alamin transport via ABC system (periplasm) (rxn08192_c0), EC 3.6.3.33
   H2O [cytosol] + ATP [cytosol] + Cbl [extracellular] → ADP [cytosol] + Phosphate [cytosol] + H+ [cytosol] + Cbl [cytosol]
   Genes: 3039 or 1341

10. INSt2r (rxn05316_c0)
   H+ [extracellular] + Inosine [extracellular] ⇌ H+ [cytosol] + Inosine [cytosol]
   Genes: 1195

11. Na+/glutamate symport (rxn05298_c0)
   L-Glutamate [extracellular] + Na+ [extracellular] ⇌ L-Glutamate [cytosol] + Na+ [cytosol]
   Genes: 1479

12. GLUt2 (rxn05297_c0)
   L-Glutamate [extracellular] + H+ [extracellular] ⇌ L-Glutamate [cytosol] + H+ [cytosol]
   Genes: 1479 or 1634

13. Transport of cytidine, extracellular (rxn05198_c0)
   H+ [extracellular] + Cytidine [extracellular] ⇌ H+ [cytosol] + Cytidine [cytosol]
   Genes: 1195

14. calcium transport in/out via proton antiporter (rxn05514_c0), EC 2.A.19.-.-
   Ca2+ [cytosol] + H+ [extracellular] ⇌ Ca2+ [extracellular] + H+ [cytosol]
   Genes: 1329 or 813

15. NAD(P) transhydrogenase (periplasm) (rxn09295_c0), EC 1.6.1.1
   NADH [cytosol] + NADP [cytosol] + 2 H+ [extracellular] ⇌ NAD [cytosol] + NADPH [cytosol] + 2 H+ [cytosol]
   Genes: 3260 or 3788 or 3786 or 3787

16. Transport of thymidine, extracellular (rxn05200_c0)
   H+ [extracellular] + Thymidine [extracellular] ⇌ H+ [cytosol] + Thymidine [cytosol]
   Genes: 1195

17. transport of (r)-3-hydroxybutanoate [extraorganism-cytosol](passive) (rxn12405_c0)
   (R)-3-Hydroxybutanoate [extracellular] ⇌ (R)-3-Hydroxybutanoate [cytosol]
   Genes: 1398

18. Ammonia transport via diffusion (rxn05466_c0)
   NH3 [extracellular] ⇌ NH3 [cytosol]
   Genes: 400 or 1749

19. nickel transport via ABC system (rxn05174_c0), EC 3.6.3.24, 7.2.2.i
   H2O [cytosol] + ATP [cytosol] + Ni2+ [extracellular] → ADP [cytosol] + Phosphate [cytosol] + H+ [cytosol] + Ni2+ [cytosol]
   Genes: 2834 or 2836

20. potassium irreversible transport via proton symporter (rxn05595_c0), EC 2.A.37.-.-
   H+ [extracellular] + K+ [extracellular] ⇌ H+ [cytosol] + K+ [cytosol]
   Genes: 16 or 15

21. phosphate-transporting ATPase (rxn05145_c0), EC 3.6.3.27, 3.A.1.7.-, 7.3.2.1
   H2O [cytosol] + ATP [cytosol] + Phosphate [extracellular] → ADP [cytosol] + 2 Phosphate [cytosol] + H+ [cytosol]
   Genes: 732 or 852 or 854 or 1729 or 853

22. cytochrome oxidase bo3 (ubiquinol-8: 2.5 protons) (rxn10113_c0)
   0.5 O2 [cytosol] + 2.5 H+ [cytosol] + Ubiquinol-8 [cytosol] → H2O [cytosol] + 2.5 H+ [extracellular] + Ubiquinone-8 [cytosol]
   Genes: 1865 or 3805 or 3808 or (794 and 795) or 3806 or 3807 or ((3727 or 3504) and (3728 or 3503))

23. Transport of deoxyadenosine, extracellular (rxn05317_c0)
   H+ [extracellular] + Deoxyadenosine [extracellular] ⇌ H+ [cytosol] + Deoxyadenosine [cytosol]
   Genes: 1195

24. Uridine permease (rxn05199_c0)
   H+ [extracellular] + Uridine [extracellular] ⇌ H+ [cytosol] + Uridine [cytosol]
   Genes: 1195

25. Hexadecanoate transport via proton symport (rxn10162_c0)
   H+ [extracellular] + Palmitate [extracellular] ⇌ H+ [cytosol] + Palmitate [cytosol]
   Genes: 3769

26. Transport of deoxycytidine, extracellular (rxn05205_c0)
   H+ [extracellular] + Deoxycytidine [extracellular] ⇌ H+ [cytosol] + Deoxycytidine [cytosol]
   Genes: 3387

27. L-carnitine outward transport (H+ antiport) (rxn08262_c0)
   H+ [extracellular] + Carnitine [extracellular] ⇌ H+ [cytosol] + Carnitine [cytosol]
   Genes: 73

28. D-xylose transport in via proton symport (rxn05671_c0)
   H+ [extracellular] + Xylose [extracellular] ⇌ H+ [cytosol] + Xylose [cytosol]
   Genes: 3723

29. Aspartate-H+ symport (rxn05217_c0)
   L-Aspartate [extracellular] + H+ [extracellular] ⇌ L-Aspartate [cytosol] + H+ [cytosol]
   Genes: 1479 or 1634

30. L-alanine transport in via proton symport (rxn05496_c0)
   L-Alanine [extracellular] + H+ [extracellular] ⇌ L-Alanine [cytosol] + H+ [cytosol]
   Genes: 1441

31. Alanine-Sodium symporter (rxn05215_c0)
   L-Alanine [extracellular] + Na+ [extracellular] ⇌ L-Alanine [cytosol] + Na+ [cytosol]
   Genes: 1441

32. Xanthine ion-coupled transport (rxn05202_c0), EC 2.A.40.-.-
   H+ [extracellular] + XAN [extracellular] ⇌ H+ [cytosol] + XAN [cytosol]
   Genes: 1524

33. allantoin transport in via proton symport (rxn05682_c0)
   H+ [extracellular] + Allantoin [extracellular] ⇌ H+ [cytosol] + Allantoin [cytosol]
   Genes: 3348

34. Heme transport via ABC system (rxn05148_c0)
   H2O [cytosol] + ATP [cytosol] + Heme [extracellular] → ADP [cytosol] + Phosphate [cytosol] + Heme [cytosol] + H+ [cytosol]
   Genes: 939 or 937 or 938 or 936

35. D-alanine transport via proton symport (rxn05494_c0), EC 2.A.3.1.-
   H+ [extracellular] + D-Alanine [extracellular] ⇌ H+ [cytosol] + D-Alanine [cytosol]
   Genes: 1441

36. D-galactose transport in via proton symport (rxn05566_c0)
   H+ [extracellular] + Galactose [extracellular] ⇌ H+ [cytosol] + Galactose [cytosol]
   Genes: 3049

37. cytosine transport in via proton symport (rxn05527_c0)
   H+ [extracellular] + Cytosine [extracellular] ⇌ H+ [cytosol] + Cytosine [cytosol]
   Genes: 3348

38. glycine transport in via sodium symport (periplasm) (rxn08661_c0)
   Glycine [extracellular] + Na+ [extracellular] ⇌ Glycine [cytosol] + Na+ [cytosol]
   Genes: 2309

39. Thiamine transporter (rxn09657_c0)
   H+ [extracellular] + Thiamin [extracellular] ⇌ H+ [cytosol] + Thiamin [cytosol]
   Genes: 3348

40. acetoacetate transport via proton symport (rxn05484_c0)
   H+ [extracellular] + Acetoacetate [extracellular] ⇌ H+ [cytosol] + Acetoacetate [cytosol]
   Genes: 2470

41. Butyrate transport via proton symport, reversible (rxn05683_c0)
   H+ [extracellular] + Butyrate [extracellular] ⇌ H+ [cytosol] + Butyrate [cytosol]
   Genes: 2470

42. L-lactate reversible transport via proton symport (rxn05602_c0)
   H+ [extracellular] + L-Lactate [extracellular] ⇌ H+ [cytosol] + L-Lactate [cytosol]
   Genes: 2583

43. Inorganic phosphate transporter (rxn05312_c0), EC 2.A.20.-.-
   Phosphate [cytosol] + H+ [cytosol] → Phosphate [extracellular] + H+ [extracellular]
   Genes: 856

44. ZN2t4 (rxn05315_c0)
   Zn2+ [cytosol] + H+ [extracellular] + K+ [extracellular] ⇌ Zn2+ [extracellular] + H+ [cytosol] + K+ [cytosol]
   Genes: 1975 or 290 or 3714 or 1974

45. sulfate-transporting ATPase (rxn05153_c0), EC 3.6.3.25
   H2O [cytosol] + ATP [cytosol] + Sulfate [extracellular] → ADP [cytosol] + Phosphate [cytosol] + Sulfate [cytosol] + H+ [cytosol]
   Genes: 1842

46. sulfate transport in via proton symport (rxn05651_c0), EC 2.A.53.-.-
   Sulfate [extracellular] + H+ [extracellular] ⇌ Sulfate [cytosol] + H+ [cytosol]
   Genes: 678

47. Proton sodium antiport (rxn05209_c0)
   H+ [cytosol] + Na+ [extracellular] ⇌ H+ [extracellular] + Na+ [cytosol]
   Genes: 3048 or 2494 or ((72 or 3718 or 1947) and 522) or 522 or 504 or 1329 or 813 or 379

48. Nitrate reductase (Menaquinol-8) (periplasm) (rxn09003_c0)
   2 H+ [cytosol] + Nitrate [cytosol] + Menaquinol 8 [cytosol] ⇌ H2O [cytosol] + 2 H+ [extracellular] + Nitrite [cytosol] + Menaquinone 8 [cytosol]
   Genes: 681 or 679

49. Nitrate reductase cytochrome-c type (2 protons translocated) (rxn14427_c0)
   3 H+ [extracellular] + Nitrate [cytosol] + Cytochrome-C-red [cytosol] ⇌ H2O [cytosol] + Nitrite [cytosol] + Cytochrome-C-ox [cytosol]
   Genes: 680 or 681 or 679

50. Glycine betaine transport via proton symport, reversible (rxn05579_c0), EC 2.A.1.6.-
   H+ [extracellular] + BET [extracellular] ⇌ H+ [cytosol] + BET [cytosol]
   Genes: 73

51. Tetradecanoate transport via proton symport (rxn10163_c0)
   H+ [extracellular] + Myristic acid [extracellular] ⇌ H+ [cytosol] + Myristic acid [cytosol]
   Genes: 3769

52. manganese transport in via proton symport (rxn05618_c0), EC 2.A.55.-.-
   Mn2+ [extracellular] + H+ [extracellular] → Mn2+ [cytosol] + H+ [cytosol]
   Genes: 3070

53. Guanosine ion-coupled transport (rxn05204_c0)
   H+ [extracellular] + Guanosine [extracellular] ⇌ H+ [cytosol] + Guanosine [cytosol]
   Genes: 1195

54. Nitrate reductase (Ubiquinol-8) (periplasm) (rxn09001_c0), EC 1.7.99.4
   2 H+ [cytosol] + Nitrate [cytosol] + Ubiquinol-8 [cytosol] → H2O [cytosol] + 2 H+ [extracellular] + Nitrite [cytosol] + Ubiquinone-8 [cytosol]
   Genes: 681

55. Mercury (Hg+2) ABC transporter (periplasm) (rxn08715_c0)
   H2O [cytosol] + ATP [cytosol] + Hg2+ [cytosol] → ADP [cytosol] + Phosphate [cytosol] + H+ [cytosol] + Hg2+ [extracellular]
   Genes: 275 or 318

56. D-glucose transport via PEP:Pyr PTS (rxn05226_c0)
   D-Glucose [extracellular] + Phosphoenolpyruvate [cytosol] ⇌ Pyruvate [cytosol] + D-glucose-6-phosphate [cytosol]
   Genes: 803

57. phosphate transport in/out via three Na+ symporter (rxn05313_c0), EC 2.A.58.-.-
   Phosphate [extracellular] + 3 Na+ [extracellular] ⇌ Phosphate [cytosol] + 3 Na+ [cytosol]
   Genes: 3406 or 3165

58. cytochrome oxidase bd (menaquinol-8: 2 protons) (periplasm) (rxn08287_c0)
   0.5 O2 [cytosol] + 2 H+ [cytosol] + Menaquinol 8 [cytosol] → H2O [cytosol] + 2 H+ [extracellular] + Menaquinone 8 [cytosol]
   Genes: 3728 or 3503 or 795 or 3808 or 3806 or 794 or 3727 or 3504 or 1865 or 3805 or 3807

59. cytochrome-c oxidase (H+/e- = 2) (rxn10043_c0), EC 1.9.3.1
   0.5 O2 [cytosol] + 6 H+ [cytosol] + 2 Cytochrome c2+ [cytosol] → H2O [cytosol] + 4 H+ [extracellular] + 2 Cytochrome c3+ [cytosol]
   Genes: (4028 or 3913) and (4027 or 3914) and (3911 or 4028)

60. Vitamin ABC transport (rxn05187_c0)
   H2O [cytosol] + ATP [cytosol] + Vitamin B12 [extracellular] → ADP [cytosol] + Phosphate [cytosol] + H+ [cytosol] + Vitamin B12 [cytosol]
   Genes: 3039 or 1341

61. choline transport via proton symport (periplasm) (rxn08213_c0)
   H+ [extracellular] + Choline [extracellular] ⇌ H+ [cytosol] + Choline [cytosol]
   Genes: 73 or 3219

62. Uracil permease (rxn05197_c0), EC 2.A.40.-.-
   H+ [extracellular] + Uracil [extracellular] ⇌ H+ [cytosol] + Uracil [cytosol]
   Genes: 3348

63. Octadecanoate transport via proton symport (rxn10161_c0)
   H+ [extracellular] + ocdca [extracellular] ⇌ H+ [cytosol] + ocdca [cytosol]
   Genes: 3769

64. Potassium uptake (rxn05206_c0), EC 1.A.1.-.-
   K+ [extracellular] ⇌ K+ [cytosol]
   Genes: 1534 or 3234 or 2407 or 1692 or 3632

65. adenine transport in via proton symport (rxn05491_c0)
   H+ [extracellular] + Adenine [extracellular] ⇌ H+ [cytosol] + Adenine [cytosol]
   Genes: 1195

66. Adenosylcobalamin transport via ABC system (periplasm) (rxn08070_c0), EC 3.6.3.33
   H2O [cytosol] + ATP [cytosol] + Calomide [extracellular] → ADP [cytosol] + Phosphate [cytosol] + H+ [cytosol] + Calomide [cytosol]
   Genes: 1341 or 3039

67. H2Ot5 (rxn05319_c0)
   H2O [cytosol] → H2O [extracellular]

68. Mg2+-importing ATPase (rxn08924_c0), EC 3.6.3.2, 7.2.2.m
   H2O [cytosol] + ATP [cytosol] + Mg [extracellular] → ADP [cytosol] + Phosphate [cytosol] + H+ [cytosol] + Mg [cytosol]

69. ATP phosphohydrolase (ferric-ion-transporting) (rxn05195_c0), EC 3.6.3.30, 7.2.2.e
   H2O [cytosol] + ATP [cytosol] + fe3 [extracellular] → ADP [cytosol] + Phosphate [cytosol] + H+ [cytosol] + fe3 [cytosol]

70. O2 transport via diffusion (rxn05468_c0)
   O2 [extracellular] ⇌ O2 [cytosol]

71. Methanol diffusion (rxn10570_c0)
   Methanol [extracellular] ⇌ Methanol [cytosol]

72. CO2 transporter via diffusion (rxn05467_c0)
   CO2 [extracellular] ⇌ CO2 [cytosol]

73. Chloride/proton antiport (rxn08233_c0)
   H+ [cytosol] + 2 Cl- [extracellular] → H+ [extracellular] + 2 Cl- [cytosol]

74. Copper transport via ABC system (rxn10481_c0)
   H2O [cytosol] + ATP [cytosol] + Cu2+ [extracellular] → ADP [cytosol] + Phosphate [cytosol] + Cu2+ [cytosol] + H+ [cytosol]
   Genes: 2054 or 275 or 318

75. Copper-transporting ATPase (rxn05528_c0), EC 3.6.3.-, 3.6.3.4, 3.A.3.-.-
   H2O [cytosol] + ATP [cytosol] + Cu2+ [cytosol] → ADP [cytosol] + Phosphate [cytosol] + Cu2+ [extracellular] + H+ [cytosol]
   Genes: 2054 or 275 or 318

Genes: 2342, 3728, 3503, 275, 318, 856, 1236, 1805, 3039, 1341, 1195, 1479, 1329, 813, 2054, 3260, 3788, 3786, 3787, 1398, 400, 1749, 2834, 2836, 16, 15, 732, 852, 854, 1729, 853, 1865, 3805, 3808, 794, 795, 3806, 3807, 3727, 3504, 3769, 3387, 73, 3723, 1634, 1441, 1524, 3348, 939, 937, 938, 936, 3049, 2309, 2470, 2583, 1975, 290, 3714, 1974, 1842, 3048, 2494, 72, 3718, 1947, 522, 504, 379, 681, 679, 3070, 803, 3406, 3165, 678, 4028, 3913, 4027, 3914, 3911, 3219, 1534, 3234, 2407, 1692, 3632, 680